Histidine metabolism in Acetobacter pasteurianus (strain NBRC 3283 / LMG 1513 / CCTM 1153)
Subsystem of Path2Models BMID000000141044, a genome-scale metabolic model of Acetobacter pasteurianus (strain NBRC 3283 / LMG 1513 / CCTM 1153). It holds 18 reactions and 24 genes.
The model assigns no subsystems; reactions are grouped by the KEGG pathway of their KEGG reaction, so a group may be only a fragment of its pathway. Arrows are two-way because the pipeline did not curate directions.

1. 1-(5-phospho-D-ribosyl)-ATP:diphosphate phospho-alpha-D-ribosyl-transferase (MNXR55088_i), EC 2.4.2.17
   ATP + 5-phosphoribosyl diphosphate ⇌ diphosphate(3-) + 1-(5-phospho-D-ribosyl)-ATP  (intracellular)
   Genes: APA01_03150 or APA01_19880 or MetaCyc_GI0T_1990_MONOMER
   KEGG R01071

2. Phosphoribosyl-ATP pyrophosphohydrolase (MNXR4426_i), EC 3.6.1.31
   H(+) + diphosphate(3-) + 1-(5-phosphoribosyl)-5'-AMP ⇌ 1-(5-phospho-D-ribosyl)-ATP + H2O  (intracellular)
   Genes: APA01_26560 or MetaCyc_GI0T_2456_MONOMER or MetaCyc_GI0T_2661_MONOMER
   KEGG R04035

3. 5-Amino-2-oxopentanoate:2-oxoglutarate aminotransferase (MNXR31722_i), EC 2.6.1.9
   3-(imidazol-4-yl)-2-oxopropyl phosphate(2-) + L-glutamate ⇌ L-histidinol phosphate(1-) + 2-oxoglutarate  (intracellular)
   Genes: APA01_23090 or MetaCyc_GI0T_2313_MONOMER
   KEGG R03243

4. R00270 (MNXR14553_i)
   H(+) + H2O + 4-oxoglutaramate ⇌ H(+) + NH4(+) + 2-oxoglutarate  (intracellular)
   KEGG R00270

5. L-histidine ammonia-lyase (urocanate-forming) (MNXR2963_i), EC 4.3.1.3
   NH4(+) + trans-urocanate ⇌ L-histidine zwitterion  (intracellular)
   KEGG R01168

6. L-histidinal:NAD+ oxidoreductase (MNXR59227_i), EC 1.1.1.23
   H2O + L-histidinal + NAD(+) ⇌ 2 H(+) + NADH(2-) + L-histidine zwitterion  (intracellular)
   Genes: APA01_19890 or MetaCyc_GI0T_1991_MONOMER
   KEGG R01163

7. Imidazole acetaldehyde:NAD+ oxidoreductase (MNXR3098_i), EC 1.2.1.3
   2 H(+) + NADH(2-) + imidazole-4-acetate ⇌ imidazole-4-acetaldehyde + H2O + NAD(+)  (intracellular)
   Genes: APA01_20430
   KEGG R04065

8. L-Histidinol:NAD+ oxidoreductase (MNXR58251_i), EC 1.1.1.23
   H(+) + NADH(2-) + L-histidinal ⇌ L-histidinol(1+) + NAD(+)  (intracellular)
   Genes: APA01_19890 or MetaCyc_GI0T_1991_MONOMER
   KEGG R03012

9. L-Histidinol-phosphate phosphohydrolase (MNXR2969_i), EC 3.1.3.15
   L-histidinol(1+) + phosphate ⇌ L-histidinol phosphate(1-) + H2O  (intracellular)
   Genes: MetaCyc_GI0T_2657_MONOMER
   KEGG R03013

10. N-Formimino-L-glutamate iminohydrolase (MNXR2274_i), EC 3.5.3.13
   H2O + N-formimidoyl-L-glutamate(1-) ⇌ N-formyl-L-glutamate(2-) + NH4(+)  (intracellular)
   Genes: MetaCyc_GI0T_1283_MONOMER
   KEGG R02286

11. N-Formyl-L-glutamate amidohydrolase (MNXR31971_i), EC 3.5.1.68
   formate + L-glutamate ⇌ N-formyl-L-glutamate(2-) + H2O  (intracellular)
   Genes: MetaCyc_GI0T_335_MONOMER or MetaCyc_GI0T_868_MONOMER
   KEGG R00525

12. D-erythro-1-(Imidazol-4-yl)glycerol 3-phosphate hydro-lyase (MNXR3090_i), EC 4.2.1.19
   3-(imidazol-4-yl)-2-oxopropyl phosphate(2-) + H2O ⇌ D-erythro-1-(imidazol-4-yl)glycerol 3-phosphate(2-)  (intracellular)
   Genes: APA01_26520 or MetaCyc_GI0T_2657_MONOMER
   KEGG R03457

13. R04558 (MNXR31741_i), EC 2.4.2.-, 4.1.3.-
   H(+) + D-erythro-1-(imidazol-4-yl)glycerol 3-phosphate(2-) + 5-amino-1-(5-phospho-D-ribosyl)imidazole-4-carboxamide(2-) + L-glutamate ⇌ 5-[(5-phospho-1-deoxy-D-ribulos-1-ylimino)methylamino]-1-(5-phospho-D-ribosyl)imidazole-4-carboxamide + L-glutamine zwitterion  (intracellular)
   Genes: APA01_26550 or APA01_26530 or MetaCyc_GI0T_2658_MONOMER or MetaCyc_GI0T_2660_MONOMER
   KEGG R04558

14. N-(5'-Phospho-D-ribosylformimino)-5-amino-1- (5''-phospho-D-ribosyl)-4-imidazolecarboxamide ketol-isomerase (MNXR4439_i), EC 5.3.1.16
   1-(5-phospho-D-ribosyl)-5-[(5-phospho-D-ribosylamino)methylideneamino]imidazole-4-carboxamide(4-) ⇌ 5-[(5-phospho-1-deoxy-D-ribulos-1-ylimino)methylamino]-1-(5-phospho-D-ribosyl)imidazole-4-carboxamide  (intracellular)
   Genes: APA01_26540 or MetaCyc_GI0T_2659_MONOMER
   KEGG R04640

15. 1-(5-phospho-D-ribosyl)-AMP 1,6-hydrolase (MNXR4424_i), EC 3.5.4.19
   1-(5-phospho-D-ribosyl)-5-[(5-phospho-D-ribosylamino)methylideneamino]imidazole-4-carboxamide(4-) ⇌ 1-(5-phosphoribosyl)-5'-AMP + H2O  (intracellular)
   Genes: APA01_17380 or MetaCyc_GI0T_1740_MONOMER
   KEGG R04037

16. R04282 (MNXR59621_i)
   H(+) + H2O + 4-Imidazolone-5-propanoate ⇌ H(+) + formyl-isoglutamine  (intracellular)
   KEGG R04282

17. 4-imidazolone-5-propanoate amidohydrolase (MNXR55662_i), EC 3.5.2.7
   H(+) + H2O + 4-Imidazolone-5-propanoate ⇌ H(+) + N-formimidoyl-L-glutamate(1-)  (intracellular)
   Genes: MetaCyc_GI0T_1283_MONOMER
   KEGG R02288

18. 4,5-Dihydro-4-oxo-5-imidazolepropanoate hydro-lyase (MNXR56038_i), EC 4.2.1.49
   H(+) + 4-Imidazolone-5-propanoate ⇌ H(+) + H2O + trans-urocanate  (intracellular)
   KEGG R02914

Genes: APA01_20430, APA01_03150, APA01_19880, MetaCyc_GI0T_1990_MONOMER, APA01_19890, MetaCyc_GI0T_1991_MONOMER, APA01_23090, MetaCyc_GI0T_2313_MONOMER, APA01_26520, MetaCyc_GI0T_2657_MONOMER, APA01_26540, MetaCyc_GI0T_2659_MONOMER, APA01_17380, MetaCyc_GI0T_1740_MONOMER, APA01_26560, MetaCyc_GI0T_2456_MONOMER, MetaCyc_GI0T_2661_MONOMER, APA01_26550, APA01_26530, MetaCyc_GI0T_2658_MONOMER, MetaCyc_GI0T_2660_MONOMER, MetaCyc_GI0T_335_MONOMER, MetaCyc_GI0T_868_MONOMER, MetaCyc_GI0T_1283_MONOMER